AGORA2 Shigella flexneri K 227: Lysine metabolism
Organism: Shigella flexneri K 227
10 reactions and 11 genes.

1. 4-hydroxy-tetrahydrodipicolinate synthase (4HTHDS)
   L-Aspartate 4-semialdehyde + Pyruvate ⇌ 4-hydroxy-tetrahydrodipicolinate + H2O + H+  (cytosol)
   Genes: 766147.3.3054.peg

2. 4-hydroxy-tetrahydrodipicolinate reductase (4HTHDR)
   4-hydroxy-tetrahydrodipicolinate + H+ + NADH ⇌ H2O + NAD+ + 2,3,4,5-Tetrahydrodipicolinate  (cytosol)
   Genes: 766147.3.21.peg

3. tetrahydrodipicolinate succinylase (THDPS), EC 2.3.1.117
   H2O + Succinyl-CoA + 2,3,4,5-Tetrahydrodipicolinate → CoA + N-Succinyl-2-L-amino-6-oxoheptanedioate  (cytosol)
   Genes: 766147.3.168.peg
   MetaNetX MNXR5036

4. succinyldiaminopimelate transaminase (SDPTA), EC 2.6.1.17
   2-Oxoglutarate + N-Succinyl-LL-2,6-diaminoheptanedioate ⇌ L-glutamate + N-Succinyl-2-L-amino-6-oxoheptanedioate  (cytosol)
   Genes: 766147.3.4829_8.peg
   MetaNetX MNXR32377

5. N-acetyl-L,L-diaminopimelate deacetylase (DAPDA), EC 3.5.1.47
   H2O + N6-Acetyl-LL-2,6-diaminoheptanedioate ⇌ LL-2,6-Diaminoheptanedioate + Acetate  (cytosol)
   Genes: 766147.3.4251_17.peg
   MetaNetX MNXR6536

6. diaminopimelate epimerase (DAPE), EC 5.1.1.7
   LL-2,6-Diaminoheptanedioate ⇌ meso-2,6-Diaminoheptanedioate  (cytosol)
   Genes: SFK227_RS20835
   MetaNetX MNXR1432

7. diaminopimelate decarboxylase (DAPDC), EC 4.1.1.20
   meso-2,6-Diaminoheptanedioate + H+ → CO2 + L-lysine  (cytosol)
   Genes: 766147.3.2716_21.peg or 766147.3.4234_22.peg
   MetaNetX MNXR1430

8. Lysine 2,3-aminomutase (EC 5.4.3.2) (LYSAM)
   L-lysine ⇌ (3S)-3,6-Diaminohexanoate  (cytosol)
   Genes: SFK227_RS24435
   MetaNetX MNXR3345

9. lysine decarboxylase (LYSDC), EC 4.1.1.18
   H+ + L-lysine → 1,5-Diaminopentane + CO2  (cytosol)
   Genes: SFK227_RS00895
   MetaNetX MNXR3346

10. succinyl-diaminopimelate desuccinylase (SDPDS), EC 3.5.1.18
   H2O + N-Succinyl-LL-2,6-diaminoheptanedioate → LL-2,6-Diaminoheptanedioate + Succinate  (cytosol)
   Genes: 766147.3.3047.peg
   MetaNetX MNXR4792

Genes: 766147.3.21.peg, 766147.3.3054.peg, 766147.3.4251_17.peg, 766147.3.2716_21.peg, 766147.3.4234_22.peg, SFK227_RS20835, SFK227_RS24435, SFK227_RS00895, 766147.3.3047.peg, 766147.3.4829_8.peg, 766147.3.168.peg